KBase model GCF_000763535.1, a genome-scale metabolic model of Vibrio coralliilyticus: subsystems with one or two reactions
The model file names no subsystems; reactions are grouped by the subsystem or pathway that their identifiers have in BiGG, VMH, KEGG or MetaCyc, so a group may be only a fragment of its pathway.

Biosynthesis of siderophore group nonribosomal peptides
- H2O + Isochorismate → Pyruvate + 2,3-Dihydroxy-2,3-dihydrobenzoate in the cytosol. Isochorismate pyruvate-hydrolase (EC 3.3.2.1), encoded by JV59_RS25195 and JV59_RS23790 and JV59_RS22770 and JV59_RS06700 and JV59_RS08665.

Cysteine Metabolism
- H2O + ATP + GTP + Sulfate ⇌ Phosphate + PPi + GDP + H+ + APS in the cytosol. Sulfate adenyltransferase, encoded by JV59_RS13665 and JV59_RS13670.
- H2S2O3 + O-Acetyl-L-serine + trdrd → Acetate + H+ + Sulfite + L-Cysteine + trdox in the cytosol. O3-acetyl-L-serine:thiosulfate 2-amino-2-carboxyethyltransferase (reducing, L-cysteine-forming) (EC 2.5.1.47, 2.5.1.49), encoded by JV59_RS02850.

S-adenosyl-L-methionine cycle I
- S-Ribosylhomocysteine → Homocysteine + 4-5-dihydroxy-2-3-pentanedione in the cytosol. S-ribosylhomocysteine lyase (EC 4.4.1.21), encoded by JV59_RS13100.

glycerol-3-phosphate to cytochrome bo oxidase electron transfer
- Glycerol-3-phosphate + Ubiquinone-8 → Glycerone-phosphate + Ubiquinol-8 in the cytosol. sn-glycerol 3-phosphate:ubiquinone-8 oxidoreductase (EC 1.1.5.3, 1.1.99.5), encoded by JV59_RS19695 or (JV59_RS19755 and JV59_RS19760).
- Glycerol-3-phosphate + 2-Demethylmenaquinone 8 → Glycerone-phosphate + 2-Demethylmenaquinol 8 in the cytosol. anaerobic glycerol-3-phosphate dehydrogenase (EC 1.1.5.3, 1.1.99.5), encoded by JV59_RS19695 or (JV59_RS19755 and JV59_RS19760).

(aminomethyl)phosphonate degradation
- H2O + PPi → 2 Phosphate + H+ in the cytosol. diphosphate phosphohydrolase (EC 3.6.1.1), encoded by JV59_RS04730 or JV59_RS00595.

Lipid A-core biosynthesis (E. coli K-12)
- 3 H+ + kdo2-lipid a + ADP-L-glycero-D-manno-heptose ⇌ ADP + heptosyl-kdo2-lipidA in the cytosol. heptosyltransferase I (LPS core synthesis) (EC 2.4.-.-), encoded by JV59_RS14600.
- ADP-L-glycero-D-manno-heptose + heptosyl-kdo2-lipidA → ADP + heptosyl-heptosyl-kdo2-lipidA in the cytosol. heptosyltransferase II (LPS core synthesis) (EC 2.-.-.-), no gene assigned.

Purine and Pyrimidine Biosynthesis
- S-Dihydroorotate + Menaquinone 8 → Orotate + Menaquinol 8 in the cytosol. dihydroorotic acid (menaquinone-8) (EC 1.3.3.1), encoded by JV59_RS07505 and JV59_RS11480.

poly(ribitol phosphate) wall teichoic acid biosynthesis I (B. subtilis)
- UDP-N-acetyl-D-mannosamine + Undecaprenyl diphospho N-acetyl-glucosamine ⇌ UDP + N-Acetyl-beta-D-mannosaminyl-1,4-N-acetyl-D- glucosaminyldiphosphoundecaprenol in the cytosol. UDP-N-acetyl-D-mannosamine:N-acetyl-beta-D-glucosaminyldiphosphoundecaprenol beta-1,4-N-acetylmannosaminyltransferase (EC 2.4.1.187), encoded by JV59_RS16790.

Cyanoamino acid metabolism
- L-Glutamate + L-3-Cyanoalanine ⇌ H2O + gamma-Glutamyl-beta-cyanoalanine in the cytosol. (5-Glutamyl)-peptide:amino-acid 5-glutamyltransferase (EC 2.3.2.2), encoded by JV59_RS15830.

Phosphonate and phosphinate metabolism
- Pyruvate + Ciliatine ⇌ L-Alanine + Phosphonoacetaldehyde in the cytosol. (2-Aminoethyl)phosphonate:pyruvate aminotransferase (EC 2.6.1.37), encoded by JV59_RS18270.
- H2O + Phosphonoacetaldehyde → Phosphate + H+ + Acetaldehyde in the cytosol. 2-Phosphonoacetaldehyde phosphonohydrolase (EC 3.11.1.1), encoded by JV59_RS18260.

glycerol degradation I
- Glycerol [cytosol] ⇌ Glycerol [extracellular space]. glycerol transport in/out via diffusion reversible, encoded by JV59_RS19750.

catechol degradation to beta-ketoadipate
- Muconolactone ⇌ H+ + cis,cis-Muconate in the cytosol. 2,5-Dihydro-5-oxofuran-2-acetate lyase (decyclizing) (EC 5.5.1.1), encoded by JV59_RS17210.

Teichoic acid biosynthesis
- Isopentenyldiphosphate + all-trans-Hexaprenyl diphosphate → PPi + H+ + all-trans-Heptaprenyl diphosphate in the cytosol. trans-hexaprenyltranstransferase (EC 2.5.1.-, 2.5.1.30), encoded by JV59_RS01175.

superpathway of phospholipid biosynthesis I (bacteria)
- Glycerol-3-phosphate + strcoa → CoA + 1-octadecanoyl-sn-glycerol 3-phosphate in the cytosol. acyl-CoA:sn-glycerol-3-phosphate 1-O-acyltransferase (EC 2.3.1.15), encoded by JV59_RS16135 or (JV59_RS10400 and JV59_RS01330).

Carbon fixation in photosynthetic organisms
- Sedoheptulose 1,7-bisphosphate ⇌ Glycerone-phosphate + D-Erythrose4-phosphate in the cytosol. Sedoheptulose 1,7-bisphosphate D-glyceraldehyde-3-phosphate-lyase (EC 4.1.2.-, 4.1.2.13), encoded by JV59_RS01090.
- D-fructose-6-phosphate + Glyceraldehyde3-phosphate ⇌ D-Xylulose5-phosphate + D-Erythrose4-phosphate in the cytosol. D-Fructose 6-phosphate:D-glyceraldehyde-3-phosphate glycolaldehyde transferase (EC 2.2.1.1), encoded by JV59_RS01075 and JV59_RS19000.

Peptidoglycan Metabolism
- ATP + NH3 + Undecaprenyl-diphospho-N-acetylmuramoyl-(N-acetylglucosamine)-L-alanyl-D-glutamyl-L-lysyl-D-alanyl-D-alanine → ADP + Phosphate + H+ + Undecaprenyl-diphospho-N-acetylmuramoyl-(N-acetylglucosamine)-L-alanyl-D-glutaminyl-L-lysyl-D-alanyl-D-alanine in the cytosol. Undecaprenyl-diphospho-N-acetylmuramoyl-(N-acetylglucosamine)- (EC 6.3.1.2), encoded by JV59_RS14935.

Pentose and glucuronate interconversions
- UTP + Glucose-1-phosphate ⇌ PPi + UDP-glucose in the cytosol. UTP:alpha-D-glucose-1-phosphate uridylyltransferase (EC 2.7.7.9), encoded by JV59_RS00660.
- H2O + NADP + 2,5-Dioxopentanoate → NADPH + 2-Oxoglutarate + 2 H+ in the cytosol. 2,5-dioxopentanoate:NADP+ 5-oxidoreductase (EC 1.2.1.26, 1.2.1.3), encoded by JV59_RS16265.

Tyrosine metabolism
- 5-Carboxymethyl-2-hydroxymuconate ⇌ 5-Carboxy-2-oxohept-3-enedioate in the cytosol. 5-Carboxymethyl-2-hydroxymuconate delta2,delta4-2-oxo,delta3-isomerase (EC 5.3.3.10), encoded by JV59_RS00195.

Transport, periplasmatic
- H+ [extracellular space] + Uridine [extracellular space] ⇌ H+ [cytosol] + Uridine [cytosol]. Uridine permease, encoded by JV59_RS02180 and JV59_RS18045 and JV59_RS03960.

Lipoic acid metabolism
- ATP + Lipoate ⇌ PPi + Lipoyl-AMP in the cytosol. ATP:lipoate adenylyltransferase (EC 2.7.7.63), encoded by JV59_RS02210.

superoxide radicals degradation
- 2 H+ + 2 O2- → O2 + H2O2 in the cytosol. Superoxide:superoxide oxidoreductase (EC 1.15.1.1), encoded by JV59_RS00125 or JV59_RS03780.

superpathway of chorismate metabolism
- H2O + GTP → Formate + H+ + 7,8-Dihydroneopterin 3'-triphosphate in the cytosol. GTP 7,8-8,9-dihydrolase (EC 3.5.4.16), encoded by JV59_RS03750 and JV59_RS19050.
- 1-4-Dihydroxy-2-naphthoate + Farnesylfarnesylgeraniol → CO2 + PPi + 2-Demethylmenaquinol 8 in the cytosol. 1,4-dihydroxy-2-naphthoate octaprenyltransferase (EC 2.5.1.74), no gene assigned.

choline-O-sulfate degradation
- H2O + Choline sulfate → Sulfate + H+ + Choline in the cytosol. Choline sulfate sulfohydrolase (EC 3.1.6.6), encoded by JV59_RS17115.

Citric Acid Cycle
- Fumarate + Menaquinol 8 ⇌ Succinate + Menaquinone 8 in the cytosol. fumarate reductase (EC 1.3.99.1), encoded by (JV59_RS14265 and JV59_RS11415) or (JV59_RS11425 and JV59_RS14280 and JV59_RS11420 and JV59_RS14275) or (JV59_RS14265 and JV59_RS11415 and JV59_RS11410 and JV59_RS14270).
- Fumarate + 2-Demethylmenaquinol 8 ⇌ Succinate + 2-Demethylmenaquinone 8 in the cytosol. fumarate reductase (EC 1.3.99.1), encoded by (JV59_RS14265 and JV59_RS11415) or (JV59_RS11420 and JV59_RS14280 and JV59_RS14275 and JV59_RS11425) or (JV59_RS14265 and JV59_RS11415 and JV59_RS11410 and JV59_RS14270).

Polyketide sugar unit biosynthesis
- 2-Oxoglutarate + dTDP-4-amino-4,6-dideoxy-D-glucose ⇌ L-Glutamate + dTDP-4-oxo-6-deoxy-D-glucose in the cytosol. dTDP-4-amino-4,6-dideoxy-D-glucose:2-oxoglutarate aminotransferase (EC 2.6.1.33), encoded by JV59_RS05435.

rubber biosynthesis
- Isopentenyldiphosphate + Farnesyldiphosphate → PPi + H+ + trans,trans,cis-Geranylgeranyl diphosphate in the cytosol. Farnesyl diphosphate:Isopentenyl diphosphate farnesyl cistransferase (EC 2.5.1.-), encoded by JV59_RS02490.

Tryptophan metabolism
- H2O + L-Tryptophan → NH3 + Pyruvate + indol in the cytosol. L-tryptophan indole-lyase (deaminating; pyruvate-forming) (EC 4.1.99.1), encoded by JV59_RS25995 and JV59_RS06350 and JV59_RS24305.

Alanine and Aspartate Metabolism
- H2O + FAD + H+ + D-Alanine ⇌ NH3 + Pyruvate + FADH2 in the cytosol. D-Amino acid dehydrogenase (EC 1.4.99.1), encoded by JV59_RS11785.

Lipids
- NADH + H+ + (2E)-Hexadecenoyl-CoA → NAD + Palmitoyl-CoA in the cytosol. acyl-CoA dehydrogenase (hexadecanoyl-CoA), encoded by JV59_RS04525.

heterolactic fermentation
- NAD + 6-Phospho-D-gluconate ⇌ NADH + CO2 + D-Ribulose5-phosphate in the cytosol. rxn11040 (EC 1.1.1.343, 1.1.1.44), encoded by JV59_RS20535 and JV59_RS17410.

ATP biosynthesis
- ADP [cytosol] + Phosphate [cytosol] + 4 H+ [extracellular space] ⇌ H2O [cytosol] + ATP [cytosol] + 3 H+ [cytosol]. F(1)-ATPase (EC 3.6.3.14, 7.1.2.2), encoded by JV59_RS15305 and JV59_RS15280 and JV59_RS15310 and JV59_RS15300 and JV59_RS15320 and JV59_RS15315.

Carbohydrates and related molecules
- H2O + Salicin-6P → D-glucose-6-phosphate + Saligenin in the cytosol. 6-phospho-beta-glucosidase, encoded by JV59_RS23615.

adenosylcobalamin biosynthesis II (aerobic)
- S-Adenosyl-L-methionine + UroporphyrinogenIII ⇌ S-Adenosyl-homocysteine + H+ + Precorrin 1 in the cytosol. S-adenosyl-L-methionine:uroporphyrinogen-III C-methyltransferase (EC 2.1.1.107), encoded by JV59_RS18845 and JV59_RS13675 and JV59_RS06260.
- S-Adenosyl-L-methionine + Precorrin 1 ⇌ S-Adenosyl-homocysteine + Precorrin 2 in the cytosol. S-adenosyl-L-methionine:precorrin-1 C-methyltransferase (EC 2.1.1.107), encoded by JV59_RS18845 and JV59_RS13675 and JV59_RS06260.

D-Alanine metabolism
- L-Alanine ⇌ D-Alanine in the cytosol. alanine racemase (EC 5.1.1.1), encoded by JV59_RS00515.
- ATP + 2 D-Alanine → ADP + Phosphate + H+ + Ala-Ala in the cytosol. D-AlanineD-Alanine ligase (ADP-forming) (EC 6.3.2.4), no gene assigned.

Butanoate metabolism
- ATP + CoA + Acetoacetate → PPi + AMP + H+ + Acetoacetyl-CoA in the cytosol. Acetoacetate:CoA ligase (AMP-forming) (EC 6.2.1.16), encoded by JV59_RS18115 or (JV59_RS17125 and JV59_RS06415 and JV59_RS06420 and JV59_RS14495 and JV59_RS17145 and JV59_RS17130 and JV59_RS10440 and JV59_RS12990).

superpathway of methylglyoxal degradation
- D-Lactate + Ubiquinone-8 → Pyruvate + Ubiquinol-8 in the cytosol. D-lactate dehydrogenase (EC 1.1.-.-, 1.1.2.4, 1.1.5.-), encoded by JV59_RS05175 and JV59_RS20230.

aerobic respiration I (cytochrome c)
- NADH + H+ + Ubiquinone-8 → NAD + Ubiquinol-8 in the cytosol. dihydronicotinamide adenine dinucleotide-coenzyme Q reductase (EC 1.6.5.2, 1.6.5.3, 1.6.5.9), encoded by JV59_RS09760.
- Succinate + Ubiquinone-8 ⇌ Fumarate + Ubiquinol-8 in the cytosol. fumarate reductase complex (i.e. FRD, involved in anaerobic respiration, repressed in aerobic respiration) (EC 1.3.5.1, 1.3.99.1), encoded by (JV59_RS14265 and JV59_RS11415) or (JV59_RS11425 and JV59_RS14280 and JV59_RS11420 and JV59_RS14275) or (JV59_RS14265 and JV59_RS11415 and JV59_RS11410 and JV59_RS14270).

Synthesis and degradation of ketone bodies
- HMG-CoA ⇌ Acetyl-CoA + Acetoacetate in the cytosol. (S)-3-hydroxy-3-methylglutaryl-CoA acetoacetate-lyase (acetyl-CoA-forming) (EC 4.1.3.4), encoded by JV59_RS18680.
- Succinyl-CoA + Acetoacetate ⇌ Succinate + Acetoacetyl-CoA in the cytosol. succinyl-CoA:acetoacetate CoA-transferase (EC 2.8.3.5), encoded by JV59_RS05335 and JV59_RS05330.

ophiobolin F biosynthesis
- Isopentenyldiphosphate + Geranylgeranyl diphosphate → PPi + H+ + pendp in the cytosol. geranylgeranyl-diphosphate:isopentenyl-diphosphate transtransferase (EC 2.5.1.81), encoded by JV59_RS01175.

enterobacterial common antigen biosynthesis
- UDP-N-acetylglucosamine + Undecaprenylphosphate ⇌ UMP + Undecaprenyl diphospho N-acetyl-glucosamine in the cytosol. UDP-N-acetyl-D-glucosamine:undecaprenyl-phosphate N-acetyl-D-glucosamine phosphotransferase (EC 2.7.8.33), encoded by JV59_RS14415.

Quinone Biosynthesis
- Isopentenyldiphosphate + pendp → PPi + H+ + all-trans-Hexaprenyl diphosphate in the cytosol. PPTT (EC 2.5.1.-, 2.5.1.33), encoded by JV59_RS01175.

L-methionine salvage from L-homocysteine
- Homocysteine + S-Methyl-L-methionine ⇌ 2 L-Methionine + H+ in the cytosol. S-methylmethionine homocysteine transmethylase (EC 2.1.1.10), encoded by JV59_RS16415.

pyruvate fermentation to hexanol (engineered)
- NADH + H+ + (2E)-Hexenoyl-CoA → NAD + Hexanoyl-CoA in the cytosol. trans-2-hexenoyl-CoA  reductase (NAD+) (EC 1.3.1.44), encoded by JV59_RS04525.

long-chain fatty acid activation
- ATP + CoA + ocdca → PPi + AMP + H+ + strcoa in the cytosol. acyl-coenzyme A ligase (EC 6.2.1.3), encoded by JV59_RS17125 and JV59_RS06415 and JV59_RS06420 and JV59_RS14495 and JV59_RS17145 and JV59_RS17130 and JV59_RS12990 and JV59_RS10440.
- ATP + CoA + Myristic acid → PPi + AMP + H+ + Myristoyl-CoA in the cytosol. acyl-coenzyme A ligase (EC 6.2.1.3), encoded by JV59_RS17125 and JV59_RS06415 and JV59_RS06420 and JV59_RS14495 and JV59_RS17145 and JV59_RS17130 and JV59_RS10440 and JV59_RS12990.

Methionine and cysteine metabolism
- Succinate + H+ + Cystathionine ⇌ L-Cysteine + O-Succinyl-L-homoserine in the cytosol. O-Succinyl-L-homoserine succinate-lyase (adding cysteine) (EC 2.5.1.48), encoded by JV59_RS14330.

L-valine degradation I
- FADH2 + Methacrylyl-CoA → FAD + H+ + Isobutyryl-CoA in the cytosol. isobutyryl-CoA dehydrogenase (EC 1.3.8.-), encoded by JV59_RS18715.

Valine, leucine, and isoleucine metabolism
- NAD + 3-Hydroxyisobutyrate ⇌ NADH + H+ + 3-Oxo-2-methylpropanoate in the cytosol. 3-Hydroxy-2-methylpropanoate:NAD+ oxidoreductase (EC 1.1.1.31), encoded by JV59_RS18730 or (JV59_RS15360 and JV59_RS10765).

Carbon fixation pathways in prokaryotes
- Fumarate + FADH2 → FAD + Succinate + H+ in the cytosol. Succinate:(acceptor) oxidoreductase (EC 1.3.99.1), encoded by JV59_RS11425 or JV59_RS11420 or (JV59_RS14265 and JV59_RS11415 and JV59_RS11410 and JV59_RS14270) or JV59_RS14280 or JV59_RS14275.

superpathway of cytosolic glycolysis (plants), pyruvate dehydrogenase and TCA cycle
- NAD + CoA + 2-Oxoglutarate ⇌ NADH + CO2 + Succinyl-CoA in the cytosol. 2-Oxoglutarate dehydrogenase complex (EC 1.2.1.M9, 1.2.4.2, 1.8.1.4), encoded by JV59_RS11405 or JV59_RS11400.

Channel-type facilitator
- H+ [extracellular space] + K+ [cytosol] ⇌ H+ [cytosol] + K+ [extracellular space]. potassium transport out via proton antiport (EC 2.A.37.-.-), encoded by (JV59_RS15370 and JV59_RS15065) or JV59_RS15060.

Inositol Metabolism
- H2O + DKDI → H+ + DKH in the cytosol. rxn03931 (EC 3.7.1.-), encoded by JV59_RS05205 and JV59_RS05370.

Nucleotide Metabolism
- AMP + Triphosphate ⇌ ADP + PPi in the cytosol. adenylate kinase (Inorganic triphosphate), encoded by JV59_RS02955.

Aminobenzoate degradation
- H2O + 4-Nitrophenyl phosphate → Phosphate + PNP in the cytosol. 4-Nitrophenyl phosphate phosphohydrolase (EC 3.1.3.1, 3.1.3.2, 3.1.3.41), encoded by JV59_RS19840 and JV59_RS03995.

superpathway of histidine, purine, and pyrimidine biosynthesis
- S-Dihydroorotate + Ubiquinone-8 → Orotate + Ubiquinol-8 in the cytosol. (S)-dihydroorotate:quinone oxidoreductase (EC 1.3.3.1, 1.3.5.2), encoded by JV59_RS07505 and JV59_RS11480.

Transport, Outer Membrane Porin
- K+ [extracellular space] ⇌ K+ [cytosol]. Potassium uptake (EC 1.A.1.-.-), encoded by JV59_RS11730.

Respiration
- NADP + H+ + Reducedferredoxin ⇌ NADPH + Oxidizedferredoxin in the cytosol. Ferredoxin:NADP+ oxidoreductase (EC 1.18.1.2), encoded by JV59_RS16585.

sedoheptulose bisphosphate bypass
- ATP + Sedoheptulose7-phosphate ⇌ ADP + H+ + Sedoheptulose 1,7-bisphosphate in the cytosol. ATP:Sedoheptulose 7-phosphate 1-phosphotransferase (EC 2.7.1.11), encoded by JV59_RS00150.

superpathway of purine nucleotides de novo biosynthesis II
- ATP + Formate + GAR → ADP + Phosphate + H+ + N-Formyl-GAR in the cytosol. glycinamide ribonucleotide transformylase (EC 2.1.2.-), encoded by JV59_RS08295.

Benzoate degradation
- H2O + 3-oxoadipate-enol-lactone → H+ + 3-Oxoadipate in the cytosol. 4-Carboxymethylbut-3-en-4-olide enol-lactonohydrolase (EC 3.1.1.24), encoded by JV59_RS05560 and JV59_RS01325.

pentose phosphate pathway (oxidative branch) I
- NADP + D-glucose-6-phosphate ⇌ NADPH + H+ + 6-phospho-D-glucono-1-5-lactone in the cytosol. D-glucose-6-phosphate:NADP+ 1-oxidoreductase (EC 1.1.1.363, 1.1.1.49), encoded by JV59_RS20525.

beta-alanine biosynthesis II
- ATP + CoA + Propionate ⇌ PPi + AMP + H+ + Propionyl-CoA in the cytosol. Propanoate:CoA ligase (AMP-forming) (EC 6.2.1.1, 6.2.1.17), encoded by JV59_RS07690.

Fatty acid activation
- ATP + CoA + octadecenoate → PPi + AMP + Octadecenoyl-CoA in the cytosol. fatty-acid--CoA ligase (octadecenoate), encoded by JV59_RS17125 and JV59_RS06415 and JV59_RS06420 and JV59_RS14495 and JV59_RS17145 and JV59_RS17130 and JV59_RS12990 and JV59_RS10440.

superpathway of (Kdo)2-lipid A biosynthesis
- D-Ribulose5-phosphate → D-Arabinose5-phosphate in the cytosol. D-arabinose-5-phosphate aldose-ketose-isomerase (EC 5.3.1.13), no gene assigned.

Fatty acid synthesis
- 15 NADPH + Acetyl-CoA + 22 H+ + 8 Malonyl-CoA → 7 H2O + 15 NADP + 9 CoA + 8 CO2 + octadecenoate in the cytosol. b-ketoacyl synthetase (n-C18:1), no gene assigned.

L-lysine biosynthesis I
- Pyruvate + L-Aspartate4-semialdehyde → 2 H2O + H+ + Dihydrodipicolinate in the cytosol. L-Aspartate-4-semialdehyde hydro-lyase (adding pyruvate and cyclizing) (EC 4.2.1.52), no gene assigned.